One subsystem of Lactobacillus backii strain TMW 1.1991 (Tjmoutinho/Lactobacillus), a genome-scale metabolic model of Loigolactobacillus backii: 10 reactions and 7 genes.
The model file names no subsystems; reactions are grouped by the subsystem or pathway that their identifiers have in BiGG, VMH, KEGG or MetaCyc, so a group may be only a fragment of its pathway.

- ATP + 6-hydroxymethyl dihydropterin <-> AMP + H+ + 2-Amino-4-hydroxy-6-hydroxymethyl-7-8-dihydropteridinediphosphate in the cytosol. ATP:2-amino-4-hydroxy-6-hydroxymethyl-7,8-dihydropteridine 6'-pyrophosphotransferase (EC 2.7.6.3), encoded by 375175_._21_._peg_._491.
- ABEE + 2-Amino-4-hydroxy-6-hydroxymethyl-7-8-dihydropteridinediphosphate -> PPi + H+ + Dihydropteroate in the cytosol. 2-amino-4-hydroxy-6-hydroxymethyl-7,8-dihydropteridine-diphosphate:4-aminobenzoate 2-amino-4-hydroxydihydropteridine-6-methenyltransferase (EC 2.5.1.15), encoded by 375175_._21_._peg_._488 or 375175_._21_._peg_._217.
- ABEE + 6-hydroxymethyl dihydropterin <-> H2O + Dihydropteroate in the cytosol. 2-amino-4-hydroxy-6-hydroxymethyl-7,8-dihydropteridine:4-aminobenzoate 2-amino-4-hydroxydihydropteridine-6-methenyltransferase (EC 2.5.1.15), encoded by 375175_._21_._peg_._488 or 375175_._21_._peg_._217.
- ATP + L-Glutamate + Dihydropteroate -> ADP + Phosphate + H+ + Dihydrofolate in the cytosol. 7,8-dihydropteroate:L-glutamate ligase (ADP-forming) (EC 6.3.2.12, 6.3.2.17), encoded by 375175_._21_._peg_._1132 and 375175_._21_._peg_._1132.
- L-Glutamine + Chorismate <-> L-Glutamate + ADC in the cytosol. chorismate:L-glutamine aminotransferase (EC 2.6.1.85), encoded by 375175_._21_._peg_._31.
- ATP + L-Glutamate + Tetrahydrofolate -> ADP + Phosphate + H+ + THF-L-glutamate in the cytosol. Tetrahydrofolate:L-glutamate gamma-ligase (ADP-forming) (EC 6.3.2.17), encoded by 375175_._21_._peg_._1132 and 375175_._21_._peg_._1132.
- H2O + GTP -> Formamidopyrimidine nucleoside triphosphate in the cytosol. GTP 8,9-hydrolase (EC 3.5.4.16), encoded by 375175_._21_._peg_._2399 or 375175_._21_._peg_._492.
- H2O + Formamidopyrimidine nucleoside triphosphate <-> Formate + H+ + 2,5-Diaminopyrimidine nucleoside triphosphate in the cytosol. formamidopyrimidine nucleoside triphosphate amidohydrolase (EC 3.5.4.16), encoded by 375175_._21_._peg_._2399 or 375175_._21_._peg_._492.
- 2,5-Diaminopyrimidine nucleoside triphosphate <-> 2,5-Diamino-6-(5'-triphosphoryl-3',4'-trihydroxy-2'-oxopentyl)- amino-4-oxopyrimidine in the cytosol. 2,5-Diaminopyrimidine nucleoside triphosphate mutase (EC 3.5.4.16), encoded by 375175_._21_._peg_._2399 or 375175_._21_._peg_._492.
- 2,5-Diamino-6-(5'-triphosphoryl-3',4'-trihydroxy-2'-oxopentyl)- amino-4-oxopyrimidine -> H2O + 7,8-Dihydroneopterin 3'-triphosphate in the cytosol. 2-Amino-4-hydroxy-6-(erythro-1,2,3-trihydroxypropyl) dihydropteridine triphosphate hydrolase (EC 3.5.4.16), encoded by 375175_._21_._peg_._2399 or 375175_._21_._peg_._492.

Subsystem: Folate biosynthesis